Path2Models BMID000000142271: Aflatoxin biosynthesis
Organism: Bartonella vinsonii subsp. berkhoffii (strain Winnie)
1 reaction and 4 genes.
The model assigns no subsystems; reactions are grouped by the KEGG pathway of their KEGG reaction, so a group may be only a fragment of its pathway. Arrows are two-way because the pipeline did not curate directions.

1. Acetyl-CoA:carbon-dioxide ligase (ADP-forming) (MNXR358_i), EC 6.4.1.2
   H(+) + malonyl-CoA(5-) + ADP + phosphate <-> acetyl-CoA(4-) + ATP + bicarbonate  (intracellular)
   Genes: BVwin_00320 or BVwin_06710 or BVwin_06720 or BVwin_14920

Genes: BVwin_00320, BVwin_06710, BVwin_06720, BVwin_14920